One subsystem of MAGs_co_8030 (ParkinsonLab/ChickenGIT_modeling), a genome-scale metabolic model of an organism or community that the file does not name: 5 reactions and 1 gene.

1. alpha-D-Glucose 1-phosphate 1,6-phosphomutase, EC 5.4.2.2, 2.7.5.1
   Glucose-1-phosphate ⇌ D-glucose-6-phosphate  (cytosol)
   Genes: MAGs_co_8030_fna5_6512_5205

2. D-Ribose 1,5-phosphomutase, EC 5.4.2.2, 2.7.5.1
   Ribose 1-phosphate ⇌ ribose-5-phosphate  (cytosol)
   Genes: MAGs_co_8030_fna5_6512_5205

3. alpha-D-Hexose 1-phosphate 1,6-phosphomutase, EC 5.4.2.2, 2.7.5.1
   alpha-D-Hexose 1-phosphate ⇌ alpha-D-Hexose 6-phosphate  (cytosol)
   Genes: MAGs_co_8030_fna5_6512_5205

4. alpha-D-glucose 1,6-phosphomutase, EC 5.4.2.2, 2.7.5.1
   Glucose-1-phosphate ⇌ beta-D-Glucose 6-phosphate  (cytosol)
   Genes: MAGs_co_8030_fna5_6512_5205

5. D-Ribose 1,5-phosphomutase, EC 5.4.2.2, 2.7.5.1
   Ribose 1-phosphate ⇌ alpha-D-Ribose 5-phosphate  (cytosol)
   Genes: MAGs_co_8030_fna5_6512_5205

Subsystem: glucosylglycerol biosynthesis